blankName (SysBioChalmers/Yarrowia_Multifactor): Glycolysis/Gluconeogenesis
Organism: Yarrowia lipolytica CLIB122
42 reactions and 27 genes.

1. acetyl-CoA synthetase nuclear (114)
   acetate [nucleus] + ATP [nucleus] + CoA [nucleus] + 0.00213856 prot_Q6C2Q5 [cytoplasm] => acetyl-CoA [nucleus] + AMP [nucleus] + diphosphate [nucleus]
   Genes: YALI0F05962g Closed in the default model.

2. alcohol dehydrogenase (ethanol to acetaldehyde) (163_EXP_1)
   NAD + ethanol + 0.003425 prot_Q6CGX5 => H+_p+1 + NADH + acetaldehyde  (cytoplasm)
   Genes: YALI0A15147g

3. diphosphoglyceromutase (reversible) (356_REV)
   H+_p+1 + 2,3-bisphospho-D-glyceric acid + 1.39512 prot_Q6CFX7 => 1,3-bisphospho-D-glycerate  (cytoplasm)
   Genes: YALI0B02728g

4. diphosphoglyceromutase (356)
   1,3-bisphospho-D-glycerate + 6.32824 prot_Q6CFX7 => H+_p+1 + 2,3-bisphospho-D-glyceric acid  (cytoplasm)
   Genes: YALI0B02728g

5. glyceraldehyde-3-phosphate dehydrogenase (reversible) (486_REV)
   H+_p+1 + NADH + 1,3-bisphospho-D-glycerate + 0.115421 prot_Q6CCU7 => NAD + phosphate + glyceraldehyde 3-phosphate  (cytoplasm)
   Genes: YALI0C06369g

6. triose-phosphate isomerase (reversible) (1054_REV)
   glyceraldehyde 3-phosphate + 0.182849 prot_Q6C2T9 => dihydroxyacetone phosphate  (cytoplasm)
   Genes: YALI0F05214g

7. triose-phosphate isomerase (1054)
   dihydroxyacetone phosphate + 0.0148944 prot_Q6C2T9 => glyceraldehyde 3-phosphate  (cytoplasm)
   Genes: YALI0F05214g

8. fructose-bisphosphate aldolase (reversible) (450_REV)
   dihydroxyacetone phosphate + glyceraldehyde 3-phosphate + 0.77654 prot_Q6C4K5 => D-fructose 1,6-bisphosphate  (cytoplasm)
   Genes: YALI0E26004g

9. fructose-bisphosphatase (449)
   H2O + D-fructose 1,6-bisphosphate + 2.08039 prot_Q6CGV1 => D-fructose 6-phosphate + phosphate  (cytoplasm)
   Genes: YALI0A15972g

10. glucose-6-phosphate isomerase (reversible) (467_REV)
   D-fructose 6-phosphate + 0.0264714 prot_Q6C2I1 => D-glucose 6-phosphate  (cytoplasm)
   Genes: YALI0F07711g

11. glucose-6-phosphate isomerase (467)
   D-glucose 6-phosphate + 0.00622293 prot_Q6C2I1 => D-fructose 6-phosphate  (cytoplasm)
   Genes: YALI0F07711g

12. phosphofructokinase (886)
   ATP + D-fructose 6-phosphate + 0.0807291 prot_P59680 => H+_p+1 + ADP + D-fructose 1,6-bisphosphate  (cytoplasm)
   Genes: YALI0D16357g

13. pyruvate decarboxylase (acetoin-forming) (960_EXP_1)
   H+_p+1 + acetaldehyde + pyruvate + 0.0841787 prot_Q6C9L5 => (R)-acetoin + CO2  (cytoplasm)
   Genes: YALI0D10131g

14. pyruvate decarboxylase (acetoin-forming) (960_EXP_2)
   H+_p+1 + acetaldehyde + pyruvate + 0.088858 prot_Q6CA04 => (R)-acetoin + CO2  (cytoplasm)
   Genes: YALI0D06930g

15. pyruvate kinase (962)
   H+_p+1 + phosphoenolpyruvate + ADP + 0.0678496 prot_P30614 => ATP + pyruvate  (cytoplasm)
   Genes: YALI0F09185g

16. fructose-bisphosphate aldolase (450)
   D-fructose 1,6-bisphosphate + 0.172102 prot_Q6C4K5 => dihydroxyacetone phosphate + glyceraldehyde 3-phosphate  (cytoplasm)
   Genes: YALI0E26004g

17. glyceraldehyde-3-phosphate dehydrogenase (486)
   NAD + phosphate + glyceraldehyde 3-phosphate + 0.0717321 prot_Q6CCU7 => H+_p+1 + NADH + 1,3-bisphospho-D-glycerate  (cytoplasm)
   Genes: YALI0C06369g

18. phosphoglycerate kinase (892)
   ADP + 1,3-bisphospho-D-glycerate + 0.0129132 prot_P29407 => ATP + 3-phosphoglycerate  (cytoplasm)
   Genes: YALI0D12400g

19. phosphoglycerate kinase (reversible) (892_REV)
   ATP + 3-phosphoglycerate + 0.0351318 prot_P29407 => ADP + 1,3-bisphospho-D-glycerate  (cytoplasm)
   Genes: YALI0D12400g

20. phosphoglycerate mutase (893)
   3-phosphoglycerate + 0.0144439 prot_Q6CFX7 => 2-phospho-D-glyceric acid  (cytoplasm)
   Genes: YALI0B02728g

21. enolase (366)
   2-phospho-D-glyceric acid + 0.50396 prot_Q6C1F3 => phosphoenolpyruvate + H2O  (cytoplasm)
   Genes: YALI0F16819g

22. enolase (reversible) (366_REV)
   phosphoenolpyruvate + H2O + 0.385693 prot_Q6C1F3 => 2-phospho-D-glyceric acid  (cytoplasm)
   Genes: YALI0F16819g

23. phosphoglycerate mutase (reversible) (893_REV)
   2-phospho-D-glyceric acid + 1.21443 prot_Q6CFX7 => 3-phosphoglycerate  (cytoplasm)
   Genes: YALI0B02728g

24. phosphoglucomutase (888)
   D-glucose 6-phosphate + 2.0542 prot_Q6C7B8 => D-glucose 1-phosphate  (cytoplasm)
   Genes: YALI0E02090g

25. phosphoglucomutase (reversible) (888_REV)
   D-glucose 1-phosphate + 1.24272 prot_Q6C7B8 => D-glucose 6-phosphate  (cytoplasm)
   Genes: YALI0E02090g

26. aldehyde dehydrogenase (acetaldehyde, NADP) (173)
   acetaldehyde + H2O + NADP(+) + 1.19489 prot_Q6CD79 => 2 H+_p+1 + acetate + NADPH  (cytoplasm)
   Genes: YALI0C03025g Closed in the default model.

27. acetyl-CoA synthetase (112)
   ATP + acetate + CoA + 0.00213856 prot_Q6C2Q5 => diphosphate + acetyl-CoA + AMP  (cytoplasm)
   Genes: YALI0F05962g

28. acetaldehyde dehydrogenase (2116_EXP_1)
   NAD + acetaldehyde + H2O + 2.17898 prot_Q6C9V7 => H+_p+1 + NADH + acetate  (cytoplasm)
   Genes: YALI0D07942g Closed in the default model.

29. acetaldehyde dehydrogenase (2116_EXP_2)
   NAD + acetaldehyde + H2O + 1.70979 prot_Q6C2W9 => H+_p+1 + NADH + acetate  (cytoplasm)
   Genes: YALI0F04444g Closed in the default model.

30. acetaldehyde condensation (95_EXP_1)
   2 acetaldehyde + 7.01179 prot_Q6C9L5 => (R)-acetoin  (cytoplasm)
   Genes: YALI0D10131g

31. acetaldehyde condensation (95_EXP_2)
   2 acetaldehyde + 2.51248 prot_Q6CA04 => (R)-acetoin  (cytoplasm)
   Genes: YALI0D06930g

32. alcohol dehydrogenase (ethanol to acetaldehyde) (163_EXP_2)
   NAD + ethanol + 0.00343102 prot_Q6CGT5 => H+_p+1 + NADH + acetaldehyde  (cytoplasm)
   Genes: YALI0A16379g

33. alcohol dehydrogenase (ethanol to acetaldehyde) (163_EXP_3)
   NAD + ethanol + 0.00343778 prot_Q6C7T0 => H+_p+1 + NADH + acetaldehyde  (cytoplasm)
   Genes: YALI0D25630g

34. alcohol dehydrogenase (ethanol to acetaldehyde) (163_EXP_4)
   NAD + ethanol + 0.00347722 prot_Q6C6P0 => H+_p+1 + NADH + acetaldehyde  (cytoplasm)
   Genes: YALI0E07766g

35. alcohol dehydrogenase (ethanol to acetaldehyde) (163_EXP_5)
   NAD + ethanol + 0.00345509 prot_F2Z678 => H+_p+1 + NADH + acetaldehyde  (cytoplasm)
   Genes: YALI0E17787g

36. aldehyde dehydrogenase (acetylaldehyde, NAD) (174)
   H2O [mitochondrion] + NAD [mitochondrion] + acetaldehyde [mitochondrion] + 0.0654201 prot_Q6C7J6 [cytoplasm] => acetate [mitochondrion] + 2 H+_p+1 [mitochondrion] + NADH [mitochondrion]
   Genes: YALI0E00264g

37. acetyl-CoA synthetase (113)
   acetate [mitochondrion] + ATP [mitochondrion] + CoA [mitochondrion] + 0.00213856 prot_Q6C2Q5 [cytoplasm] => diphosphate [mitochondrion] + AMP [mitochondrion] + acetyl-CoA [mitochondrion]
   Genes: YALI0F05962g Closed in the default model.

38. mitochondrial alcohol dehydrogenase (165)
   acetaldehyde [mitochondrion] + H+_p+1 [mitochondrion] + NADH [mitochondrion] + 0.406702 prot_Q6BZZ4 [cytoplasm] => NAD [mitochondrion] + ethanol [mitochondrion]
   Genes: YALI0F29623g

39. aldehyde dehydrogenase (acetylaldehyde, NADP) (175)
   NADP(+) [mitochondrion] + H2O [mitochondrion] + acetaldehyde [mitochondrion] + 0.0654201 prot_Q6C7J6 [cytoplasm] => NADPH [mitochondrion] + acetate [mitochondrion] + 2 H+_p+1 [mitochondrion]
   Genes: YALI0E00264g Closed in the default model.

40. hexokinase (D-glucose:ATP) (534_EXP_1)
   ATP + D-glucose + 9.84265 prot_F2Z672 => H+_p+1 + ADP + D-glucose 6-phosphate  (cytoplasm)
   Genes: YALI0B22308g

41. hexokinase (D-glucose:ATP) (534_EXP_2)
   ATP + D-glucose + 0.0971944 prot_Q6C5S9 => H+_p+1 + ADP + D-glucose 6-phosphate  (cytoplasm)
   Genes: YALI0E15488g

42. phosphoenolpyruvate carboxykinase (884)
   ATP + oxaloacetate + 0.453501 prot_Q6CBN4 => phosphoenolpyruvate + ADP + CO2  (cytoplasm)
   Genes: YALI0C16995g